Metabolic pathways - Dipodomys merriami (Merriam's kangaroo rat) (part 10 of 12)
KEGG pathway dmer01100
Organism: Dipodomys merriami (Merriam's kangaroo rat) (Eukaryotes > Animals > Mammals > Rodents)
Genes are placed on KEGG's reference pathway by orthology. The organism may not use every step.
Only part of this genome's gene assignments is listed here.

[Further reactions]
  Ethylene oxide <=> Ethylene glycol. Ethylene oxide + H2O <=> Ethylene glycol (R05842, EC 3.3.2.10). Catalysed by soluble epoxide hydrolase / lipid-phosphate phosphatase: Ephx2 (138823395).
  Phytic acid <=> 1-Diphosinositol pentakisphosphate. ATP + Phytic acid <=> ADP + 1-Diphosinositol pentakisphosphate (R05799, EC 2.7.4.24). Catalysed by inositol-hexakisphosphate/diphosphoinositol-pentakisphosphate 1-kinase: Ppip5k1 (138816278), Ppip5k2 (138832860).
  5-PP-InsP5 <=> 1D-myo-Inositol 1,5-bis(diphosphate) 2,3,4,6-tetrakisphosphate. ATP + 5-PP-InsP5 <=> ADP + 1D-myo-Inositol 1,5-bis(diphosphate) 2,3,4,6-tetrakisphosphate (R08964, EC 2.7.4.24). Catalysed by inositol-hexakisphosphate/diphosphoinositol-pentakisphosphate 1-kinase: Ppip5k1, Ppip5k2.
  Calcidiol <=> Secalciferol. Calcidiol + 2 Reduced adrenal ferredoxin + 2 H+ + Oxygen <=> Secalciferol + 2 Oxidized adrenal ferredoxin + H2O (R09516, EC 1.14.15.16). Catalysed by vitamin D3 24-hydroxylase: Cyp24a1 (138805288).
  Calcitriol <=> Calcitetrol. Calcitriol + 2 Reduced adrenal ferredoxin + 2 H+ + Oxygen <=> Calcitetrol + 2 Oxidized adrenal ferredoxin + H2O (R09515, EC 1.14.15.16). Catalysed by vitamin D3 24-hydroxylase: Cyp24a1.
  1-Acylglycerol <=> 1-Acyl-sn-glycerol 3-phosphate. ATP + 1-Acylglycerol <=> ADP + 1-Acyl-sn-glycerol 3-phosphate (R02757, EC 2.7.1.94). Catalysed by acylglycerol kinase: Agk (138809865).
  1-Acylglycerol <=> 1,2-Diacyl-sn-glycerol. Acyl-CoA + 1-Acylglycerol <=> CoA + 1,2-Diacyl-sn-glycerol (R03755, EC 2.3.1.22). Catalysed by 2-acylglycerol O-acyltransferase 2: Mogat2 (138836166).
  1-Acylglycerol <=> 1,2-Diacyl-sn-glycerol. 2,3-Dehydroacyl-CoA + 1-Acylglycerol <=> CoA + 1,2-Diacyl-sn-glycerol (R03756, EC 2.3.1.22). Catalysed by 2-acylglycerol O-acyltransferase 2: Mogat2.
  Lactosylceramide <=> Globotriaosylceramide. H2O + Globotriaosylceramide <=> D-Galactose + Lactosylceramide (R05961, EC 3.2.1.22). Catalysed by alpha-galactosidase: Gla.
  Globotriaosylceramide <=> Globoside. H2O + Globoside <=> N-Acetyl-D-galactosamine + Globotriaosylceramide (R05963, EC 3.2.1.52). Catalysed by hexosaminidase: Hexb, Hexa.
  Globoside <=> Galactosylgloboside. UDP-D-galactose + Globoside <=> UDP + Galactosylgloboside (R05964, EC 2.4.1.-). Catalysed by beta-1,3-galactosyltransferase 5: B3galt5.
  Galactosylgloboside <=> Monosialylgalactosylgloboside. CMP-N-acetylneuraminate + Galactosylgloboside <=> CMP + Monosialylgalactosylgloboside (R05967, EC 2.4.3.2). Catalysed by beta-galactoside alpha-2,3-sialyltransferase (sialyltransferase 4A): St3gal1; beta-galactoside alpha-2,3-sialyltransferase (sialyltransferase 4B): St3gal2.
  Monosialylgalactosylgloboside <=> V3(NeuAc)2-Gb5Cer. Monosialylgalactosylgloboside + CMP-N-acetylneuraminate <=> V3(NeuAc)2-Gb5Cer + CMP (R13175, EC 2.4.3.8). Catalysed by alpha-N-acetylneuraminate alpha-2,8-sialyltransferase (sialyltransferase 8A): St8sia1.
  Globoside <=> IV4-alpha-Gal-Gb4Cer. UDP-D-galactose + Globoside <=> UDP + IV4-alpha-Gal-Gb4Cer (R11376, EC 2.4.1.228). Catalysed by lactosylceramide 4-alpha-galactosyltransferase: A4galt.
  IV4-alpha-Gal-Gb4Cer <=> NORint. UDP-N-acetyl-D-galactosamine + IV4-alpha-Gal-Gb4Cer <=> UDP + NORint (R11379, EC 2.4.1.79). Catalysed by galactosylgalactosylglucosylceramide beta-D-acetylgalactosaminyltransferase: B3galnt1.
  NORint <=> NOR2 antigen. UDP-D-galactose + NORint <=> UDP + NOR2 antigen (R11377, EC 2.4.1.228). Catalysed by lactosylceramide 4-alpha-galactosyltransferase: A4galt.
  Lactosylceramide <=> iGb3-Cer. UDP-D-galactose + Lactosylceramide <=> UDP + iGb3-Cer (R11320, EC 2.4.1.87). Catalysed by alpha-1,3-galactosyltransferase 2: A3galt2 (138818017).
  GM3 <=> GM2. UDP-N-acetyl-D-galactosamine + GM3 <=> UDP + GM2 (R05939, EC 2.4.1.92). Catalysed by (N-Acetylneuraminyl)-galactosylglucosylceramide N-acetylgalactosaminyltransferase: B4galnt1 (138837636).
  GM2 <=> GM1. UDP-D-galactose + GM2 <=> UDP + GM1 (R05941, EC 2.4.1.62). Catalysed by ganglioside galactosyltransferase: B3galt4 (138828171).
  GM1 <=> GD1a. CMP-N-acetylneuraminate + GM1 <=> CMP + GD1a (R05942, EC 2.4.3.2). Catalysed by beta-galactoside alpha-2,3-sialyltransferase (sialyltransferase 4A): St3gal1; beta-galactoside alpha-2,3-sialyltransferase (sialyltransferase 4B): St3gal2.
  GD1a <=> GT1a. CMP-N-acetylneuraminate + GD1a <=> CMP + GT1a (R05943, EC 2.4.3.-). Catalysed by alpha-N-acetyl-neuraminate alpha-2,8-sialyltransferase (sialyltransferase 8E): St8sia5.
  GM2 <=> GM1. GM1 + H2O <=> GM2 + D-Galactose (R06010, EC 3.2.1.23). Catalysed by beta-galactosidase: Glb1.
  GM3 <=> GM2. GM2 + H2O <=> GM3 + N-Acetyl-D-galactosamine (R06004, EC 3.2.1.52). Catalysed by hexosaminidase: Hexb, Hexa.
  GD3 <=> GD2. UDP-N-acetyl-D-galactosamine + GD3 <=> UDP + GD2 (R05946, EC 2.4.1.92). Catalysed by (N-Acetylneuraminyl)-galactosylglucosylceramide N-acetylgalactosaminyltransferase: B4galnt1.
  GD2 <=> GD1b. UDP-D-galactose + GD2 <=> UDP + GD1b (R05948, EC 2.4.1.62). Catalysed by ganglioside galactosyltransferase: B3galt4.
  GD1b <=> GT1b. CMP-N-acetylneuraminate + GD1b <=> CMP + GT1b (R05949, EC 2.4.3.2). Catalysed by beta-galactoside alpha-2,3-sialyltransferase (sialyltransferase 4A): St3gal1; beta-galactoside alpha-2,3-sialyltransferase (sialyltransferase 4B): St3gal2.
  GT1b <=> GQ1b. CMP-N-acetylneuraminate + GT1b <=> CMP + GQ1b (R05950, EC 2.4.99.-). Catalysed by alpha-N-acetyl-neuraminate alpha-2,8-sialyltransferase (sialyltransferase 8E): St8sia5.
  GT3 <=> GT2. UDP-N-acetyl-D-galactosamine + GT3 <=> UDP + GT2 (R05952, EC 2.4.1.92). Catalysed by (N-Acetylneuraminyl)-galactosylglucosylceramide N-acetylgalactosaminyltransferase: B4galnt1.
  GT2 <=> GT1c. UDP-D-galactose + GT2 <=> UDP + GT1c (R05953, EC 2.4.1.62). Catalysed by ganglioside galactosyltransferase: B3galt4.
  Phosphatidylethanolamine <=> Phosphatidate. Phosphatidylethanolamine + H2O <=> Ethanolamine + Phosphatidate (R02051, EC 3.1.4.4). Catalysed by phospholipase D1/2: Pld1, Pld2.
  Phosphatidylethanolamine <=> Phosphatidylserine. Phosphatidylethanolamine + L-Serine <=> Phosphatidylserine + Ethanolamine (R07376, EC 2.7.8.29). Catalysed by phosphatidylserine synthase 2: 138813005.
  CDP-diacylglycerol <=> Phosphatidylglycerophosphate. CDP-diacylglycerol + sn-Glycerol 3-phosphate <=> CMP + Phosphatidylglycerophosphate (R01801, EC 2.7.8.5). Catalysed by CDP-diacylglycerol---glycerol-3-phosphate 3-phosphatidyltransferase: Pgs1 (138807281).
  CDP-diacylglycerol + Phosphatidylglycerol <=> Cardiolipin. Phosphatidylglycerol + CDP-diacylglycerol <=> Cardiolipin + CMP (R02030, EC 2.7.8.41). Catalysed by cardiolipin synthase (CMP-forming): Crls1 (138816738).
  D-Glucose 6-phosphate <=> D-Glucose. ATP + D-Glucose <=> ADP + D-Glucose 6-phosphate (R00299, EC 2.7.1.1, 2.7.1.2). Catalysed by hexokinase: Hk2, Hk1, Hkdc1, Hk3; glucokinase: Gck.
  D-Glucose 6-phosphate <=> D-Glucose. D-Glucose 6-phosphate + H2O <=> D-Glucose + Orthophosphate (R00303, EC 3.1.3.9). Catalysed by glucose-6-phosphatase: G6pc3, G6pc1.
  D-Glucose 6-phosphate <=> D-Fructose 6-phosphate (R00771, EC 5.3.1.9). Catalysed by glucose-6-phosphate isomerase: Gpi.
  D-Glucose 6-phosphate <=> 1D-myo-Inositol 3-phosphate (R07324, EC 5.5.1.4). Catalysed by myo-inositol-1-phosphate synthase: Isyna1 (138817774).
  D-Ornithine <=> 5-Amino-2-oxopentanoic acid. D-Ornithine + H2O + Oxygen <=> 5-Amino-2-oxopentanoic acid + Ammonia + Hydrogen peroxide (R02457, EC 1.4.3.3). Catalysed by D-amino-acid oxidase: Dao, 138829822.
  Lactosylceramide <=> Glucosylceramide. Lactosylceramide + H2O <=> Glucosylceramide + D-Galactose (R03355, EC 3.2.1.23). Catalysed by beta-galactosidase: Glb1.
  Lactosylceramide <=> GA2. UDP-N-acetyl-D-galactosamine + Lactosylceramide <=> UDP + GA2 (R05938, EC 2.4.1.92). Catalysed by (N-Acetylneuraminyl)-galactosylglucosylceramide N-acetylgalactosaminyltransferase: B4galnt1.
  GA2 <=> Asialo-GM1. UDP-D-galactose + GA2 <=> UDP + Asialo-GM1 (R05956, EC 2.4.1.62). Catalysed by ganglioside galactosyltransferase: B3galt4.
  Asialo-GM1 <=> GM1b. CMP-N-acetylneuraminate + Asialo-GM1 <=> CMP + GM1b (R05957, EC 2.4.3.2). Catalysed by beta-galactoside alpha-2,3-sialyltransferase (sialyltransferase 4A): St3gal1; beta-galactoside alpha-2,3-sialyltransferase (sialyltransferase 4B): St3gal2.
  GM1b <=> GD1c. CMP-N-acetylneuraminate + GM1b <=> CMP + GD1c (R05958). Catalysed by alpha-N-acetyl-neuraminate alpha-2,8-sialyltransferase (sialyltransferase 8E): St8sia5.
  Lactosylceramide <=> Lactosylceramide sulfate. 3'-Phosphoadenylyl sulfate + Lactosylceramide <=> Adenosine 3',5'-bisphosphate + Lactosylceramide sulfate (R12960, EC 2.8.2.11). Catalysed by galactosylceramide sulfotransferase: Gal3st1.
  Lactosylceramide sulfate <=> Gangliotriaosylceramide-II3 sulfate. UDP-N-acetyl-D-galactosamine + Lactosylceramide sulfate <=> UDP + Gangliotriaosylceramide-II3 sulfate (R12962, EC 2.4.1.92). Catalysed by (N-Acetylneuraminyl)-galactosylglucosylceramide N-acetylgalactosaminyltransferase: B4galnt1.
  Lactosylceramide sulfate <=> Gangliotriaosylceramide-II3 sulfate. Gangliotriaosylceramide-II3 sulfate + H2O <=> Lactosylceramide sulfate + N-Acetyl-D-galactosamine (R12963, EC 3.2.1.52). Catalysed by hexosaminidase: Hexb, Hexa.
  Lactosylceramide <=> Lactosylceramide sulfate. Lactosylceramide sulfate + H2O <=> Lactosylceramide + Sulfate (R12961, EC 3.1.6.8). Catalysed by arylsulfatase A: Arsa.
  Glutathione <=> Cys-Gly. Glutathione + H2O <=> Cys-Gly + L-Glutamate (R00494, EC 3.4.19.13). Catalysed by gamma-glutamyltranspeptidase / glutathione hydrolase: Ggt6 (138813182), Ggt7 (138816912); gamma-glutamyltranspeptidase / glutathione hydrolase / leukotriene-C4 hydrolase: Ggt1 (138808336), Ggt5 (138808338).
  Cys-Gly <=> Glycine + L-Cysteine. Cys-Gly + H2O <=> L-Cysteine + Glycine (R00899, EC 3.4.11.1, 3.4.11.2). Catalysed by aminopeptidase N: Anpep (138842075); cytosol aminopeptidase: Lap3 (138820805).
  Glutathione <=> (5-L-Glutamyl)-L-amino acid. Glutathione + L-Amino acid <=> Cys-Gly + (5-L-Glutamyl)-L-amino acid (R01262, EC 2.3.2.2). Catalysed by gamma-glutamyltranspeptidase / glutathione hydrolase: Ggt6, Ggt7; gamma-glutamyltranspeptidase / glutathione hydrolase / leukotriene-C4 hydrolase: Ggt1, Ggt5.
  (5-L-Glutamyl)-L-amino acid <=> 5-Oxoproline. (5-L-Glutamyl)-L-amino acid <=> 5-Oxoproline + L-Amino acid (R03749, EC 4.3.2.9). Catalysed by gamma-glutamylcyclotransferase: Ggct.
  Glutathione <=> R-S-Glutathione. RX + Glutathione <=> Halide + R-S-Glutathione (R03522, EC 2.5.1.18). Catalysed by glutathione S-transferase: Gsto2 (138808013), Gsto1 (138808024), 138808342, 138808343, 138808496, 138816463, 138816464, 138816466, 138816467, 138816468, 138816469, 138816470, 138816471, 138816472, 138816476, Mgst1 (138820113), Gsta4 (138823743), 138823744, 138823746, 138823747, Mgst2 (138826758), Mgst3 (138835702); prostaglandin-H2 D-isomerase / glutathione transferase: Hpgds (138826778); glutathione S-transferase kappa 1: Gstk1 (138809881); glutathione S-transferase P: 138818594, 138818831; glutathione transferase: Lancl1 (138824156).
  R-S-Glutathione <=> R-S-Cysteinylglycine. R-S-Glutathione + H2O <=> R-S-Cysteinylglycine + L-Glutamate (R03916, EC 2.3.2.2). Catalysed by gamma-glutamyltranspeptidase / glutathione hydrolase: Ggt6, Ggt7; gamma-glutamyltranspeptidase / glutathione hydrolase / leukotriene-C4 hydrolase: Ggt1, Ggt5.
  R-S-Cysteinylglycine <=> S-Substituted L-cysteine. R-S-Cysteinylglycine + H2O <=> S-Substituted L-cysteine + Glycine (R04951, EC 3.4.11.1, 3.4.11.2). Catalysed by aminopeptidase N: Anpep; cytosol aminopeptidase: Lap3.
  Glutathione disulfide <=> Glutathione. 2 Glutathione + NADP+ <=> Glutathione disulfide + NADPH + H+ (R00115, EC 1.8.1.7). Catalysed by glutathione reductase (NADPH): Gsr (138823193).
  Glutathione <=> 5-Oxoproline + Cys-Gly. Glutathione <=> Cys-Gly + 5-Oxoproline (R11861, EC 4.3.2.7). Catalysed by glutathione-specific gamma-glutamylcyclotransferase: Chac1 (138816132), Chac2 (138829277).
  Glutathione disulfide <=> Glutathione. Hydrogen peroxide + 2 Glutathione <=> Glutathione disulfide + 2 H2O (R00274, EC 1.11.1.9). Catalysed by glutathione peroxidase: 138824073, Gpx8 (138840673).
  Glutathione disulfide <=> Glutathione. Insulin + 2 Glutathione <=> Reduced insulin + Glutathione disulfide (R02824, EC 1.8.4.2). Catalysed by protein-disulfide reductase (glutathione): Txndc12 (138803344).
  Glutathione disulfide <=> Glutathione. Protein dithiol + Glutathione disulfide <=> Protein disulfide + 2 Glutathione (R03915, EC 1.8.4.2). Catalysed by protein-disulfide reductase (glutathione): Txndc12.
  Glutathione disulfide <=> Glutathione. 2 Glutathione + ROOH <=> Glutathione disulfide + H2O + ROH (R12578, EC 1.11.1.27). Catalysed by peroxiredoxin 6: Prdx6.
  Lc4Cer <=> 3'-isoLM1. CMP-N-acetylneuraminate + Lc4Cer <=> CMP + 3'-isoLM1 (R06153, EC 2.4.3.6). Catalysed by N-acetyllactosaminide alpha-2,3-sialyltransferase (sialyltransferase 6): 138823648; beta-galactoside alpha-2,3-sialyltransferase (sialyltransferase 4C): St3gal4 (138838878).
  Lc4Cer <=> IV2Fuc-Lc4Cer. GDP-L-fucose + Lc4Cer <=> GDP + IV2Fuc-Lc4Cer (R06156, EC 2.4.1.69). Catalysed by galactoside 2-L-fucosyltransferase 1/2: 138812828.
  IV2Fuc-Lc4Cer <=> Type IB glycolipid. UDP-D-galactose + IV2Fuc-Lc4Cer <=> UDP + Type IB glycolipid (R06168, EC 2.4.1.37). Catalysed by histo-blood group ABO system transferase: 138816703, 138822253, 138822259, 138822260.
  (Gal)3 (Glc)1 (GlcNAc)1 (Cer)1 <=> Type IB glycolipid. GDP-L-fucose + G00038 <=> GDP + Type IB glycolipid (R06170, EC 2.4.1.69). Catalysed by galactoside 2-L-fucosyltransferase 1/2: 138812828.
  nLc5Cer <=> nLc6Cer. UDP-D-galactose + nLc5Cer <=> UDP + nLc6Cer (R06033, EC 2.4.1.-). Catalysed by beta-1,4-galactosyltransferase 1: B4galt1; beta-1,4-galactosyltransferase 3: B4galt3; beta-1,4-galactosyltransferase 4: B4galt4.
  nLc6Cer <=> (Gal)3 (Glc)1 (GlcNAc)3 (Cer)1. UDP-N-acetyl-D-glucosamine + nLc6Cer <=> UDP + G00077 (R06189, EC 2.4.1.150). Catalysed by N-acetyllactosaminide beta-1,6-N-acetylglucosaminyltransferase: Gcnt2 (138828449).
  IV3Gala-nLc4-Cer <=> Type II B antigen. GDP-L-fucose + IV3Gala-nLc4-Cer <=> GDP + Type II B antigen (R06027, EC 2.4.1.-). Catalysed by galactoside 2-L-fucosyltransferase 1/2: 138812828.
  Paragloboside <=> IV2Fuc-nLc4Cer. GDP-L-fucose + Paragloboside <=> GDP + IV2Fuc-nLc4Cer (R06024, EC 2.4.1.69). Catalysed by galactoside 2-L-fucosyltransferase 1/2: 138812828.
  IV2Fuc-nLc4Cer <=> Type II B antigen. UDP-D-galactose + IV2Fuc-nLc4Cer <=> UDP + Type II B antigen (R06029, EC 2.4.1.37). Catalysed by histo-blood group ABO system transferase: 138816703, 138822253, 138822259, 138822260.
  IV2Fuc-nLc4Cer <=> III3,IV2Fuc-nLc4Cer. GDP-L-fucose + IV2Fuc-nLc4Cer <=> GDP + III3,IV2Fuc-nLc4Cer (R06095, EC 2.4.1.152). Catalysed by 4-galactosyl-N-acetylglucosaminide 3-alpha-L-fucosyltransferase: Fut9 (138819311).
  Paragloboside <=> III3Fuc-nLc4Cer. GDP-L-fucose + Paragloboside <=> GDP + III3Fuc-nLc4Cer (R06025, EC 2.4.1.152). Catalysed by 4-galactosyl-N-acetylglucosaminide 3-alpha-L-fucosyltransferase: Fut9.
  Paragloboside <=> IV4Gala-nLc4-Cer. UDP-D-galactose + Paragloboside <=> UDP + IV4Gala-nLc4-Cer (R11375, EC 2.4.1.228). Catalysed by lactosylceramide 4-alpha-galactosyltransferase: A4galt.
  Paragloboside <=> PX2. UDP-N-acetyl-D-galactosamine + Paragloboside <=> UDP + PX2 (R11378, EC 2.4.1.79). Catalysed by galactosylgalactosylglucosylceramide beta-D-acetylgalactosaminyltransferase: B3galnt1.
  L-Fucose <=> L-Fucono-1,5-lactone. L-Fucose + NAD+ <=> L-Fucono-1,5-lactone + NADH + H+ (R08926, EC 1.1.1.122). Catalysed by D-threo-aldose 1-dehydrogenase: Hsd17b14.
  Dolichyl diphosphate <=> Dolichyl phosphate. Dolichyl diphosphate + H2O <=> Dolichyl phosphate + Orthophosphate (R01004, EC 3.6.1.43). Catalysed by dolichyldiphosphatase: Dolpp1 (138822208).
  Peptide <=> L-Proline. Peptide + H2O <=> L-Proline + Peptide (R00135, EC 3.4.11.5). Catalysed by cytosol aminopeptidase: Lap3.
  Pyridoxal <=> Pyridoxal phosphate. Pyridoxal phosphate + H2O <=> Pyridoxal + Orthophosphate (R00173, EC 3.1.3.74). Catalysed by pyridoxal phosphatase: Pdxp; pyridoxal phosphate phosphatase PHOSPHO2: Phospho2.
  P1,P3-Bis(5'-adenosyl) triphosphate <=> ADP. P1,P3-Bis(5'-adenosyl) triphosphate + H2O <=> ADP + AMP (R00187, EC 3.6.1.29). Catalysed by bis(5'-adenosyl)-triphosphatase: Fhit (138824718).
  4-Hydroxy-2-oxoglutarate <=> Glyoxylate. 4-Hydroxy-2-oxoglutarate <=> Pyruvate + Glyoxylate (R00470, EC 4.1.3.16). Catalysed by 4-hydroxy-2-oxoglutarate aldolase: 138826190.
  L-Asparagine <=> L-Aspartate. ATP + L-Aspartate + L-Glutamine + H2O <=> AMP + Diphosphate + L-Asparagine + L-Glutamate (R00578, EC 6.3.5.4). Catalysed by asparagine synthase (glutamine-hydrolysing): Asns (138809705).
  ITP <=> IDP. ITP + H2O <=> IDP + Orthophosphate (R00719, EC 3.6.1.5). Catalysed by apyrase: Entpd8, Entpd3, 138826167, 138836122.
  IDP <=> IMP. IDP + H2O <=> IMP + Orthophosphate (R00961, EC 3.6.1.5, 3.6.1.6, 3.6.1.64). Catalysed by apyrase: Entpd8, Entpd3, 138826167, 138836122; ectonucleoside triphosphate diphosphohydrolase 5/6: Entpd6, Entpd5; soluble calcium-activated nucleotidase 1: Cant1; ectonucleoside triphosphate diphosphohydrolase 4: Entpd4; U8 snoRNA-decapping enzyme: Nudt16 (138815974).
  ITP <=> IMP. ITP + H2O <=> IMP + Diphosphate (R00720, EC 3.6.1.66). Catalysed by XTP/dITP diphosphohydrolase: Itpa.
  ITP <=> IDP. ATP + IDP <=> ADP + ITP (R00722, EC 2.7.4.6). Catalysed by nucleoside-diphosphate kinase: Nme6, 138825418; adenylate/nucleoside-diphosphate kinase: Ak9.
  Ethanol <=> Acetaldehyde. Ethanol + NADP+ <=> Acetaldehyde + NADPH + H+ (R00746, EC 1.1.1.2). Catalysed by alcohol dehydrogenase (NADP+): Akr1a1, 138823617.
  Ethanol <=> Acetaldehyde. Ethanol + NAD+ <=> Acetaldehyde + NADH + H+ (R00754, EC 1.1.1.1). Catalysed by S-(hydroxymethyl)glutathione dehydrogenase / alcohol dehydrogenase: 138826923; alcohol dehydrogenase 1/7: Adh7, 138826929.
  P1,P4-Bis(5'-uridyl) tetraphosphate <=> UTP. P1,P4-Bis(5'-uridyl) tetraphosphate + H2O <=> UTP + UMP (R00969, EC 3.6.1.17). Catalysed by bis(5'-nucleosidyl)-tetraphosphatase: Nudt2.
  Dolichyl phosphate D-mannose <=> GDP-mannose + Dolichyl phosphate. GDP-mannose + Dolichyl phosphate <=> GDP + Dolichyl phosphate D-mannose (R01009, EC 2.4.1.83). Catalysed by dolichol phosphate-mannose biosynthesis regulatory protein: Dpm2; dolichol-phosphate mannosyltransferase subunit 3: 138821638.
  D-Ribose <=> D-Ribose 5-phosphate. ATP + D-Ribose <=> ADP + D-Ribose 5-phosphate (R01051, EC 2.7.1.15). Catalysed by ribokinase: Rbks (138829155).
  ADP-ribose <=> D-Ribose 5-phosphate. ADP-ribose + H2O <=> AMP + D-Ribose 5-phosphate (R01054, EC 3.6.1.13, 3.6.1.53). Catalysed by manganese-dependent ADP-ribose/CDP-alcohol diphosphatase: Adprm (138830568); ADP-ribose diphosphatase / 8-oxo-dGDP phosphatase / ADP-D-ribose pyrophosphorylase: Nudt5 (138805573); ADP-ribose diphosphatase: Nudt9 (138820885).
  Histamine <=> L-Histidine. L-Histidine <=> Histamine + CO2 (R01167, EC 4.1.1.22). Catalysed by histidine decarboxylase: 138809046.
  P1,P4-Bis(5'-guanosyl) tetraphosphate <=> GTP. P1,P4-Bis(5'-guanosyl) tetraphosphate + H2O <=> GTP + GMP (R01232, EC 3.6.1.17). Catalysed by bis(5'-nucleosidyl)-tetraphosphatase: Nudt2.
  2-Oxosuccinamate <=> Oxaloacetate. 2-Oxosuccinamate + H2O <=> Oxaloacetate + Ammonia (R00348, EC 3.5.1.3). Catalysed by omega-amidase: Nit2.
  Acyl-[acyl-carrier protein] <=> trans-2,3-Dehydroacyl-[acyl-carrier protein]. Acyl-[acyl-carrier protein] + NADP+ <=> trans-2,3-Dehydroacyl-[acyl-carrier protein] + NADPH + H+ (R01404, EC 1.3.1.-). Catalysed by fatty acid synthase, animal type: Fasn; mitochondrial enoyl-[acyl-carrier protein] reductase / trans-2-enoyl-CoA reductase: Mecr.
  D-Xylose <=> D-Xylonolactone. D-Xylose + NADP+ <=> D-Xylonolactone + NADPH + H+ (R01430, EC 1.1.1.179). Catalysed by dihydrodiol dehydrogenase / D-xylose 1-dehydrogenase (NADP): Dhdh (138812815).
  D-Xylose <=> Xylitol. Xylitol + NADP+ <=> D-Xylose + NADPH + H+ (R01431, EC 1.1.1.21). Catalysed by aldehyde reductase: Akr1b1.
  Deoxycytidine <=> dCMP. dCMP + H2O <=> Deoxycytidine + Orthophosphate (R01664, EC 3.1.3.5, 3.1.3.89). Catalysed by 5'-deoxynucleotidase: Hddc2; 5'-nucleotidase: Nt5e.
  Deoxycytidine <=> dCMP. ATP + Deoxycytidine <=> ADP + dCMP (R01666, EC 2.7.1.74). Catalysed by deoxycitidine/deoxyadenosine/deoxyguanosine kinase: Dck.
  Butanoic acid <=> Butanoyl-CoA. ATP + Butanoic acid + CoA <=> AMP + Diphosphate + Butanoyl-CoA (R01176, EC 6.2.1.2). Catalysed by medium-chain acyl-CoA synthetase: 138815093.
  Pyridoxal <=> 4-Pyridoxate. Pyridoxal + Oxygen + H2O <=> 4-Pyridoxate + Hydrogen peroxide (R01709, EC 1.2.3.1). Catalysed by aldehyde oxidase: 138809252.
  Pyridoxal <=> Pyridoxamine. Pyridoxamine + H2O + Oxygen <=> Pyridoxal + Ammonia + Hydrogen peroxide (R01710, EC 1.4.3.5). Catalysed by pyridoxamine 5'-phosphate oxidase: Pnpo.
  Pyridoxal <=> Pyridoxine. Pyridoxine + Oxygen <=> Pyridoxal + Hydrogen peroxide (R01711, EC 1.4.3.5). Catalysed by pyridoxamine 5'-phosphate oxidase: Pnpo.
  D-Sorbitol <=> alpha-D-Glucose. D-Sorbitol + NADP+ <=> alpha-D-Glucose + NADPH + H+ (R01787, EC 1.1.1.21). Catalysed by aldehyde reductase: Akr1b1.
  Sedoheptulose <=> Sedoheptulose 7-phosphate. ATP + Sedoheptulose <=> ADP + Sedoheptulose 7-phosphate (R01844, EC 2.7.1.14). Catalysed by sedoheptulokinase: Shpk (138813341).
  D-Glucosamine <=> D-Glucosamine 6-phosphate. ATP + D-Glucosamine <=> ADP + D-Glucosamine 6-phosphate (R01961, EC 2.7.1.1). Catalysed by hexokinase: Hk2, Hk1, Hkdc1, Hk3.
  Histamine <=> Imidazole-4-acetaldehyde. Histamine + Oxygen + H2O <=> Imidazole-4-acetaldehyde + Ammonia + Hydrogen peroxide (R02150, EC 1.4.3.22). Catalysed by diamine oxidase: Aoc1.
  Imidazole-4-acetaldehyde <=> Imidazole-4-acetate. Imidazole-4-acetaldehyde + NAD+ + H2O <=> Imidazole-4-acetate + NADH + H+ (R04065, EC 1.2.1.3). Catalysed by aldehyde dehydrogenase (NAD+): 138816180; aldehyde dehydrogenase family 9 member A1: Aldh9a1.
  Histamine <=> N-Methylhistamine. S-Adenosyl-L-methionine + Histamine <=> S-Adenosyl-L-homocysteine + N-Methylhistamine (R02155, EC 2.1.1.8). Catalysed by histamine N-methyltransferase: Hnmt (138828096).
  N-Methylhistamine <=> Methylimidazole acetaldehyde. N-Methylhistamine + H2O + Oxygen <=> Methylimidazole acetaldehyde + Ammonia + Hydrogen peroxide (R04674, EC 1.4.3.22, 1.4.3.4). Catalysed by monoamine oxidase: Maob, 138840395; diamine oxidase: Aoc1.
  Methylimidazole acetaldehyde <=> Methylimidazoleacetic acid. Methylimidazole acetaldehyde + NAD+ + H2O <=> Methylimidazoleacetic acid + NADH + H+ (R04996, EC 1.2.1.5). Catalysed by aldehyde dehydrogenase (NAD(P)+): 138818744, Aldh3b1, Aldh3a1.
  5alpha-Pregnane-3,20-dione <=> Progesterone. 5alpha-Pregnane-3,20-dione + NADP+ <=> Progesterone + NADPH + H+ (R02208, EC 1.3.1.22). Catalysed by 3-oxo-5-alpha-steroid 4-dehydrogenase 1: Srd5a1; 3-oxo-5-alpha-steroid 4-dehydrogenase 2: Srd5a2; 3-oxo-5-alpha-steroid 4-dehydrogenase 3 / polyprenol reductase: Srd5a3.
  Prostaglandin H2 <=> Prostaglandin G2. Prostaglandin H2 + Acceptor + H2O <=> Prostaglandin G2 + Reduced acceptor (R00073, EC 1.14.99.1). Catalysed by prostaglandin-endoperoxide synthase 1: Ptgs1 (138821028); prostaglandin-endoperoxide synthase 2: Ptgs2 (138835734).
  Prostaglandin G2 <=> Arachidonate. Arachidonate + 2 Oxygen <=> Prostaglandin G2 (R01590, EC 1.14.99.1). Catalysed by prostaglandin-endoperoxide synthase 1: Ptgs1; prostaglandin-endoperoxide synthase 2: Ptgs2.
  Arachidonate <=> Phosphatidylcholine. Phosphatidylcholine + H2O <=> 1-Acyl-sn-glycero-3-phosphocholine + Arachidonate (R01317, EC 3.1.1.4). Catalysed by secretory phospholipase A2: Pla2g3, 138808523, Pla2g10, 138825547, Pla2g12b, Pla2g12a, 138829811, Pla2g2f, Pla2g2d, Pla2g5, Pla2g2e; cytosolic phospholipase A2: 138812174, 138812559, Pla2g4d, Pla2g4b, Pla2g4e, Pla2g4f, Pla2g4a; calcium-independent phospholipase A2: Pla2g6.
  Arachidonate <=> 12(S)-HPETE. Arachidonate + Oxygen <=> 12(S)-HPETE (R01596, EC 1.13.11.31). Catalysed by arachidonate 12-lipoxygenase: Alox12 (138813277).
  12(S)-HPETE <=> Hepoxilin A3 (R07039, EC 5.4.4.7). Catalysed by hydroperoxy icosatetraenoate dehydratase/isomerase: Aloxe3 (138813159).
  12(S)-HPETE <=> Hepoxilin B3 (R07040, EC 5.4.4.7). Catalysed by hydroperoxy icosatetraenoate dehydratase/isomerase: Aloxe3.
  Arachidonate <=> 12(R)-HPETE. Arachidonate + Oxygen <=> 12(R)-HPETE (R07038, EC 1.13.11.-). Catalysed by arachidonate 12-lipoxygenase (R-type): Alox12b (138813160).
  Arachidonate <=> 14,15-EET. Arachidonate + Oxygen + NADPH + H+ <=> 14,15-EET + NADP+ + H2O (R07048, EC 1.14.14.1). Catalysed by cytochrome P450 family 2 subfamily J: Cyp2j2 (138803234), 138803319.
  14,15-EET <=> 14,15-DHET. 14,15-EET + H2O <=> 14,15-DHET (R07108, EC 3.3.2.10). Catalysed by soluble epoxide hydrolase / lipid-phosphate phosphatase: Ephx2.
  Arachidonate <=> 11,12-EET. Arachidonate + Oxygen + NADPH + H+ <=> 11,12-EET + NADP+ + H2O (R07050, EC 1.14.14.1). Catalysed by cytochrome P450 family 2 subfamily J: Cyp2j2, 138803319.
  11,12-EET <=> 11,12-DHET. 11,12-EET + H2O <=> 11,12-DHET (R07109, EC 3.3.2.10). Catalysed by soluble epoxide hydrolase / lipid-phosphate phosphatase: Ephx2.
  Arachidonate <=> 8,9-EET. Arachidonate + Oxygen + NADPH + H+ <=> 8,9-EET + NADP+ + H2O (R07051, EC 1.14.14.1). Catalysed by cytochrome P450 family 2 subfamily J: Cyp2j2, 138803319.
  8,9-EET <=> 8,9-DHET. 8,9-EET + H2O <=> 8,9-DHET (R07110, EC 3.3.2.10). Catalysed by soluble epoxide hydrolase / lipid-phosphate phosphatase: Ephx2.
  Arachidonate <=> 5,6-EET. Arachidonate + Oxygen + NADPH + H+ <=> 5,6-EET + NADP+ + H2O (R07052, EC 1.14.14.1). Catalysed by cytochrome P450 family 2 subfamily J: Cyp2j2, 138803319.
  5,6-EET <=> 5,6-DHET. 5,6-EET + H2O <=> 5,6-DHET (R07111, EC 3.3.2.10). Catalysed by soluble epoxide hydrolase / lipid-phosphate phosphatase: Ephx2.
  Arachidonate <=> 8(S)-HPETE. Arachidonate + Oxygen <=> 8(S)-HPETE (R07053, EC 1.13.11.-). Catalysed by arachidonate 15-lipoxygenase (second type) / 8-lipoxygenase (S-type): Alox15b (138813161).
  Prostaglandin H2 <=> Prostaglandin I2 (R02267, EC 5.3.99.4). Catalysed by prostacyclin synthase: Ptgis (138805260).
  Prostaglandin D2 <=> Prostaglandin H2. Prostaglandin H2 <=> Prostaglandin D2 (R02266, EC 5.3.99.2). Catalysed by prostaglandin-H2 D-isomerase / glutathione transferase: Hpgds.
  Thromboxane A2 <=> Prostaglandin H2. Prostaglandin H2 <=> Thromboxane A2 (R02268, EC 5.3.99.5). Catalysed by thromboxane-A synthase: Tbxas1 (138810145).
  Nicotinamide-beta-riboside <=> Nicotinamide. Nicotinamide-beta-riboside + Orthophosphate <=> Nicotinamide + alpha-D-Ribose 1-phosphate (R02294, EC 2.4.2.1). Catalysed by purine-nucleoside phosphorylase: Pnp.
  Nicotinamide-beta-riboside <=> Nicotinamide D-ribonucleotide. Nicotinamide D-ribonucleotide + H2O <=> Nicotinamide-beta-riboside + Orthophosphate (R02323, EC 3.1.3.5). Catalysed by 5'-nucleotidase: Nt5e.
  Nicotinamide D-ribonucleotide <=> NAD+. NAD+ + H2O <=> AMP + Nicotinamide D-ribonucleotide (R00103, EC 3.6.1.22, 3.6.1.9). Catalysed by ectonucleotide pyrophosphatase/phosphodiesterase family member 1/3: Enpp3, Enpp1; NAD+ diphosphatase: Nudt13, Nudt12.
  Nicotinamide D-ribonucleotide <=> NAD+. ATP + Nicotinamide D-ribonucleotide <=> Diphosphate + NAD+ (R00137, EC 2.7.7.1, 2.7.7.18). Catalysed by nicotinamide mononucleotide adenylyltransferase: Nmnat3, Nmnat2, Nmnat1.
  Nicotinamide D-ribonucleotide <=> Nicotinamide. Nicotinamide D-ribonucleotide + Diphosphate <=> Nicotinamide + 5-Phospho-alpha-D-ribose 1-diphosphate (R01271, EC 2.4.2.12). Catalysed by nicotinamide phosphoribosyltransferase: Nampt (138809578).
  Bilirubin <=> Bilirubin beta-diglucuronide. 2 UDP-glucuronate + Bilirubin <=> 2 UDP + Bilirubin beta-diglucuronide (R02389, EC 2.4.1.17). Catalysed by glucuronosyltransferase: 138820565, 138820870, 138820876, 138821019.
  Cysteamine <=> Hypotaurine. Cysteamine + Oxygen <=> Hypotaurine (R02467, EC 1.13.11.19). Catalysed by cysteamine dioxygenase: Ado (138826058), 138837963.
  Deoxycytidine <=> Deoxyuridine. Deoxycytidine + H2O <=> Deoxyuridine + Ammonia (R02485, EC 3.5.4.5). Catalysed by cytidine deaminase: Cda.
  Deoxyuridine <=> dUMP. ATP + Deoxyuridine <=> ADP + dUMP (R02099, EC 2.7.1.21). Catalysed by thymidine kinase: 138815451.
  Deoxyuridine <=> dUMP. dUMP + H2O <=> Deoxyuridine + Orthophosphate (R02102, EC 3.1.3.5, 3.1.3.89). Catalysed by 5'-deoxynucleotidase: Hddc2; 5'-nucleotidase: Nt5e.
  Deoxyuridine <=> Uracil. Deoxyuridine + Orthophosphate <=> Uracil + 2-Deoxy-D-ribose 1-phosphate (R02484, EC 2.4.2.3, 2.4.2.1). Catalysed by uridine phosphorylase: 138821801, Upp1, Upp2; purine-nucleoside phosphorylase: Pnp.
  (R)-Lactaldehyde <=> Methylglyoxal. (R)-Lactaldehyde + NAD+ <=> Methylglyoxal + NADH + H+ (R02527, EC 1.1.1.79). Catalysed by glyoxylate/hydroxypyruvate reductase: 138807551, Grhpr.
  (R)-S-Lactoylglutathione <=> Methylglyoxal. (R)-S-Lactoylglutathione <=> Glutathione + Methylglyoxal (R02530, EC 4.4.1.5). Catalysed by lactoylglutathione lyase: Glo1 (138828101), 138836341.
  Prostaglandin F2alpha <=> Prostaglandin E2. Prostaglandin F2alpha + NADP+ <=> Prostaglandin E2 + NADPH + H+ (R02581, EC 1.1.1.184, 1.1.1.189). Catalysed by carbonyl reductase 1: 138832518; carbonyl reductase 3: 138832519.
  Prostaglandin E2 <=> Prostaglandin H2. Prostaglandin H2 <=> Prostaglandin E2 (R02265, EC 5.3.99.3). Catalysed by microsomal prostaglandin-E synthase 2: Ptges2 (138821974); cytosolic prostaglandin-E synthase: Ptges3 (138842197).
